One subsystem of AGORA2 Staphylococcus aureus M0075, a genome-scale metabolic model of Staphylococcus aureus M0075, version 2.01: 160 reactions and 22 genes (part 2 of 2).

82. isotetradecanoyl-CDPdiacylglycerolsn-glycerol-3-phosphate 3-phosphatidyltransferase, EC 2.7.8.5
   CDP-1,2-diisotetradecanoylglycerol (12-methyl-tridecanoyl, iso-C14) + Glycerol 3-phosphate => CMP + proton + Phosphatidylglycerophosphate (12-methyltridecanoyl, iso-C14)  (cytosol)
   Genes: I889_RS05895

83. isopentadecanoyl-glycerol-3-phosphate O-acyltransferase, EC 2.3.1.15
   Glycerol 3-phosphate + proton + fa3coa,Iso-C15:0 CoA Isopentadecanoyl-CoA => 1-isopentadecanoyl-sn-glycerol 3-phosphate (13-methyl-tetradecanoyl, iso-C15) + Coenzyme A  (cytosol)
   Genes: I889_RS06245 and I889_RS05620

84. isopentadecanoyl-1-acylglycerol-3-phosphate O-acyltransferase, EC 2.3.1.51
   1-isopentadecanoyl-sn-glycerol 3-phosphate (13-methyl-tetradecanoyl, iso-C15) + fa3coa,Iso-C15:0 CoA Isopentadecanoyl-CoA => Coenzyme A + proton + 1,2-diisopentadecanoyl-sn-glycerol 3-phosphate (13-methyl-tetradecanoyl, iso-C15)  (cytosol)
   Genes: I889_RS08050

85. isopentadecanoyl-phosphatidate cytidylyltransferase, EC 2.7.7.41
   CTP + proton + 1,2-diisopentadecanoyl-sn-glycerol 3-phosphate (13-methyl-tetradecanoyl, iso-C15) => CDP-1,2-diisopentadecanoylglycerol (13-methyl-tetradecanoyl, iso-C15) + Diphosphate  (cytosol)
   Genes: I889_RS05785

86. isopentadecanoyl-CDPdiacylglycerolsn-glycerol-3-phosphate 3-phosphatidyltransferase, EC 2.7.8.5
   CDP-1,2-diisopentadecanoylglycerol (13-methyl-tetradecanoyl, iso-C15) + Glycerol 3-phosphate => CMP + proton + Phosphatidylglycerophosphate (13-methyltetradecanoyl, iso-C15)  (cytosol)
   Genes: I889_RS05895

87. isohexadecanoyl-glycerol-3-phosphate O-acyltransferase, EC 2.3.1.15
   Glycerol 3-phosphate + proton + fa6coa,Iso-C16:0 CoA Isohexadecanoyl-CoA => 1-isohexadecanoyl-sn-glycerol 3-phosphate (14-methyl-pentadecanoyl, iso-C16) + Coenzyme A  (cytosol)
   Genes: I889_RS06245 and I889_RS05620

88. isohexadecanoyl-1-acylglycerol-3-phosphate O-acyltransferase, EC 2.3.1.51
   1-isohexadecanoyl-sn-glycerol 3-phosphate (14-methyl-pentadecanoyl, iso-C16) + fa6coa,Iso-C16:0 CoA Isohexadecanoyl-CoA => Coenzyme A + proton + 1,2-diisohexadecanoyl-sn-glycerol 3-phosphate (14-methyl-pentadecanoyl, iso-C16)  (cytosol)
   Genes: I889_RS08050

89. isohexadecanoyl-phosphatidate cytidylyltransferase, EC 2.7.7.41
   CTP + proton + 1,2-diisohexadecanoyl-sn-glycerol 3-phosphate (14-methyl-pentadecanoyl, iso-C16) => CDP-1,2-diisohexadecanoylglycerol (14-methyl-pentadecanoyl, iso-C16) + Diphosphate  (cytosol)
   Genes: I889_RS05785

90. isohexadecanoyl-CDPdiacylglycerolsn-glycerol-3-phosphate 3-phosphatidyltransferase, EC 2.7.8.5
   CDP-1,2-diisohexadecanoylglycerol (14-methyl-pentadecanoyl, iso-C16) + Glycerol 3-phosphate => CMP + proton + Phosphatidylglycerophosphate (14-methylpentadecanoyl, iso-C16)  (cytosol)
   Genes: I889_RS05895

91. isoheptadecanoyl-glycerol-3-phosphate O-acyltransferase, EC 2.3.1.15
   Glycerol 3-phosphate + fa11coa, Iso-C17:0 CoA Isoheptadecanoyl-CoA => 1-isoheptadecanoyl-sn-glycerol 3-phosphate (15-methyl-hexadecanoyl, iso-C17) + Coenzyme A  (cytosol)
   Genes: I889_RS06245 and I889_RS05620

92. isoheptadecanoyl-1-acylglycerol-3-phosphate O-acyltransferase, EC 2.3.1.51
   1-isoheptadecanoyl-sn-glycerol 3-phosphate (15-methyl-hexadecanoyl, iso-C17) + fa11coa, Iso-C17:0 CoA Isoheptadecanoyl-CoA => Coenzyme A + 1,2-diisoheptadecanoyl-sn-glycerol 3-phosphate (15-methyl-hexadecanoyl, iso-C17)  (cytosol)
   Genes: I889_RS08050

93. isoheptadecanoyl-phosphatidate cytidylyltransferase, EC 2.7.7.41
   CTP + proton + 1,2-diisoheptadecanoyl-sn-glycerol 3-phosphate (15-methyl-hexadecanoyl, iso-C17) => CDP-1,2-diisoheptadecanoylglycerol (15-methyl-hexadecanoyl, iso-C17) + Diphosphate  (cytosol)
   Genes: I889_RS05785

94. isoheptadecanoyl-CDPdiacylglycerolsn-glycerol-3-phosphate 3-phosphatidyltransferase, EC 2.7.8.5
   CDP-1,2-diisoheptadecanoylglycerol (15-methyl-hexadecanoyl, iso-C17) + Glycerol 3-phosphate => CMP + proton + Phosphatidylglycerophosphate (15-methyl-hexadecanoyl, iso-C17)  (cytosol)
   Genes: I889_RS05895

95. isoheptadecanoyl-Phosphatidylglycerophosphate phosphohydrolase, EC 3.1.3.27
   Water + Phosphatidylglycerophosphate (15-methyl-hexadecanoyl, iso-C17) => Phosphatidylglycerol (15-methyl-hexadecanoyl, iso-C17) + hydrogenphosphate  (cytosol)

96. isoheptadecanoyl-CDPdiacylglycerol-serine O-phosphatidyltransferase, EC 2.7.8.8
   CDP-1,2-diisoheptadecanoylglycerol (15-methyl-hexadecanoyl, iso-C17) + L-serine => CMP + proton + Phosphatidylserine (15-methyl-hexadecanoyl, iso-C17)  (cytosol)

97. isoheptadecanoyl-phosphatidylserine decarboxylase, EC 4.1.1.65
   proton + Phosphatidylserine (15-methyl-hexadecanoyl, iso-C17) => Carbon dioxide + Phosphatidylethanolamine (15-methyl-hexadecanoyl, iso-C17)  (cytosol)

98. isoheptadecanoyl-phosphatidic acid phosphatase, EC 3.1.3.4
   Water + 1,2-diisoheptadecanoyl-sn-glycerol 3-phosphate (15-methyl-hexadecanoyl, iso-C17) => 1,2-Diisoheptadecanoyl-sn-glycerol + hydrogenphosphate  (cytosol)

99. isoheptadecanoyl-Diacylglycerol kinase, EC 2.7.1.107
   1,2-Diisoheptadecanoyl-sn-glycerol + ATP => ADP + proton + 1,2-diisoheptadecanoyl-sn-glycerol 3-phosphate (15-methyl-hexadecanoyl, iso-C17)  (cytosol)
   Genes: I889_RS07290

100. glycerol-3-phosphate cytidylyltransferase, EC 2.7.7.39
   CTP + Glycerol 3-phosphate + proton => CDPglycerol + Diphosphate  (cytosol)
   Genes: I889_RS16360

101. Glycerol-3-Phosphate Dehydrogenase (NAD), EC 1.1.1.94
   Glycerol 3-phosphate + Nicotinamide adenine dinucleotide <=> Dihydroxyacetone phosphate + proton + Nicotinamide adenine dinucleotide - reduced  (cytosol)
   Genes: I889_RS06825

102. Alkaline Phosphatase, EC 3.1.3.1
   Dihydroxyacetone phosphate + Water => glycerone + hydrogenphosphate  (cytosol)
   Genes: I889_RS12860

103. glycerol-3-phosphate dehydrogenase (NADP), EC 1.1.1.94
   Glycerol 3-phosphate + Nicotinamide adenine dinucleotide phosphate => Dihydroxyacetone phosphate + proton + Nicotinamide adenine dinucleotide phosphate - reduced  (cytosol)
   Genes: I889_RS06825

104. glycerol-3-phosphate dehydrogenase (ubiquinone-8), EC 1.1.99.5
   Glycerol 3-phosphate + Ubiquinone-8 => Dihydroxyacetone phosphate + Ubiquinol-8  (cytosol)
   Genes: I889_RS05980

105. glycerol-3-phosphate dehydrogenase (menaquinone-8), EC 1.1.99.5
   Glycerol 3-phosphate + Menaquinone 8 => Dihydroxyacetone phosphate + Menaquinol 8  (cytosol)
   Genes: I889_RS05980

106. glycerol-3-phosphate dehydrogenase (demethylmenaquinone-8), EC 1.1.99.5
   2-Demethylmenaquinone 8 + Glycerol 3-phosphate => 2-Demethylmenaquinol 8 + Dihydroxyacetone phosphate  (cytosol)
   Genes: I889_RS05980

107. glycerol 3 phosphate dehydrogenase FAD irreversible
   Flavin adenine dinucleotide oxidized + Glycerol 3-phosphate => Dihydroxyacetone phosphate + Flavin adenine dinucleotide reduced  (cytosol)
   Genes: I889_RS05980

108. Phosphatidylserine syntase (n-C18:0), EC 2.7.8.8
   CDP-1,2-dioctadecanoylglycerol + L-serine => CMP + proton + phosphatidylserine (dioctadecanoyl, n-C18:0)  (cytosol)

109. Phosphatidylserine decarboxylase (n-C18:0), EC 4.1.1.65
   proton + phosphatidylserine (dioctadecanoyl, n-C18:0) => Carbon dioxide + phosphatidylethanolamine (dioctadecanoyl, n-C18:0)  (cytosol)

110. anteisopentadecanoyl-UDP-glucosyltransferase (monoglucosyl)
   1,2-Dianteisopentadecanoyl-sn-glycerol + UDPglucose <=> proton + Monoglucosyl-1,2 dianteisopentadecanoylglycerol + UDP  (cytosol)
   Genes: I889_RS04565

111. anteisopentadecanoyl-UDP-glucosyltransferase (diglucosyl)
   Monoglucosyl-1,2 dianteisopentadecanoylglycerol + UDPglucose <=> Diglucosyl-1,2 dianteisopentadecanoylglycerol + proton + UDP  (cytosol)
   Genes: I889_RS04565

112. 6-carboxyhexanoate-CoA ligase, EC 6.2.1.14
   ATP + Coenzyme A + Pimelate => AMP + Pimeloyl-CoA + Diphosphate  (cytosol)

113. diacylglycerol kinase (n-C12:0), EC 2.7.1.107
   1,2-Diacyl-sn-glycerol (didodecanoyl, n-C12:0) + ATP => ADP + proton + 1,2-didodecanoyl-sn-glycerol 3-phosphate  (cytosol)
   Genes: I889_RS07290

114. diacylglycerol kinase (n-C14:0), EC 2.7.1.107
   1,2-Diacyl-sn-glycerol (ditetradecanoyl, n-C14:0) + ATP => ADP + proton + 1,2-ditetradecanoyl-sn-glycerol 3-phosphate  (cytosol)
   Genes: I889_RS07290

115. diacylglycerol kinase (n-C14:1), EC 2.7.1.107
   1,2-Diacyl-sn-glycerol (ditetradec-7-enoyl, n-C14:1) + ATP => ADP + proton + 1,2-ditetradec-7-enoyl-sn-glycerol 3-phosphate  (cytosol)
   Genes: I889_RS07290

116. diacylglycerol kinase (n-C16:0), EC 2.7.1.107
   1,2-Diacyl-sn-glycerol (dihexadecanoyl, n-C16:0) + ATP => ADP + proton + 1,2-dihexadecanoyl-sn-glycerol 3-phosphate  (cytosol)
   Genes: I889_RS07290

117. diacylglycerol kinase (n-C16:1), EC 2.7.1.107
   1,2-Diacyl-sn-glycerol (dihexadec-9-enoyl, n-C16:1) + ATP => ADP + proton + 1,2-dihexadec-9-enoyl-sn-glycerol 3-phosphate  (cytosol)
   Genes: I889_RS07290

118. diacylglycerol kinase (n-C18:1), EC 2.7.1.107
   1,2-Diacyl-sn-glycerol (dioctadec-11-enoyl, n-C18:1) + ATP => ADP + proton + 1,2-dioctadec-11-enoyl-sn-glycerol 3-phosphate  (cytosol)
   Genes: I889_RS07290

119. Glycerophosphodiester Phosphodiesterase (Glycerophosphocholine), EC 3.1.4.2, 3.1.4.46
   sn-Glycero-3-phosphocholine + Water => Choline + Glycerol 3-phosphate + proton  (cytosol)
   Genes: (I889_RS05070 or I889_RS13460) or (I889_RS08020 or I889_RS14370 or I889_RS04285)

120. anteisopentadecanoyl-Diacylglycerol kinase, EC 2.7.1.107
   1,2-Dianteisopentadecanoyl-sn-glycerol + ATP => ADP + proton + 1,2-dianteisopentadecanoyl-sn-glycerol 3-phosphate (12-methyl-tetradecanoyl, anteiso-C15)  (cytosol)
   Genes: I889_RS07290

121. isohexadecanoyl-Diacylglycerol kinase, EC 2.7.1.107
   1,2-Diisohexadecanoyl-sn-glycerol + ATP => ADP + proton + 1,2-diisohexadecanoyl-sn-glycerol 3-phosphate (14-methyl-pentadecanoyl, iso-C16)  (cytosol)
   Genes: I889_RS07290

122. isopentadecanoyl-Diacylglycerol kinase, EC 2.7.1.107
   1,2-Diisopentadecanoyl-sn-glycerol + ATP => ADP + proton + 1,2-diisopentadecanoyl-sn-glycerol 3-phosphate (13-methyl-tetradecanoyl, iso-C15)  (cytosol)
   Genes: I889_RS07290

123. isotetradecanoyl-Diacylglycerol kinase, EC 2.7.1.107
   1,2-Diisotetradecanoyl-sn-glycerol + ATP => ADP + proton + 1,2-diisotetradecanoyl-sn-glycerol 3-phosphate (12-methyl-tridecanoyl, iso-C14)  (cytosol)
   Genes: I889_RS07290

124. Lysophospholipase L1 (2-acylglycerophosphoethanolamine, n-C12:0), EC 3.1.1.5
   1-Acyl-sn-glycero-3-phosphoethanolamine (n-C12:0) + Water => laurate + sn-Glycero-3-phosphoethanolamine + proton  (cytosol)
   Genes: I889_RS05985 or I889_RS08230

125. Glycerophosphodiester phosphodiesterase (Glycerophosphoethanolamine), EC 3.1.4.46
   sn-Glycero-3-phosphoethanolamine + Water => Ethanolamine + Glycerol 3-phosphate + proton  (cytosol)
   Genes: (I889_RS05070 or I889_RS13460) or (I889_RS14370 or I889_RS08020 or I889_RS04285)

126. Lysophospholipase L1 (2-acylglycerophosphoethanolamine, n-C14:0), EC 3.1.1.5
   1-Acyl-sn-glycero-3-phosphoethanolamine (n-C14:0) + Water => sn-Glycero-3-phosphoethanolamine + proton + tetradecanoate (n-C14:0)  (cytosol)
   Genes: I889_RS05985 or I889_RS08230

127. Lysophospholipase L1 (2-acylglycerophosphoethanolamine, n-C14:1), EC 3.1.1.5
   1-Acyl-sn-glycero-3-phosphoethanolamine (n-C14:1) + Water => sn-Glycero-3-phosphoethanolamine + proton + tetradecenoate (n-C14:1)  (cytosol)
   Genes: I889_RS05985 or I889_RS08230

128. Lysophospholipase L1 (2-acylglycerophosphoethanolamine, n-C16:0), EC 3.1.1.5
   1-Acyl-sn-glycero-3-phosphoethanolamine (n-C16:0) + Water => sn-Glycero-3-phosphoethanolamine + proton + Hexadecanoate (n-C16:0)  (cytosol)
   Genes: I889_RS08230 or I889_RS05985

129. Lysophospholipase L1 (2-acylglycerophosphoethanolamine, n-C16:1), EC 3.1.1.5
   1-Acyl-sn-glycero-3-phosphoethanolamine (n-C16:1) + Water => sn-Glycero-3-phosphoethanolamine + proton + Hexadecenoate (n-C16:1)  (cytosol)
   Genes: I889_RS08230 or I889_RS05985

130. Lysophospholipase L1 (2-acylglycerophosphoethanolamine, n-C18:0), EC 3.1.1.5
   1-Acyl-sn-glycero-3-phosphoethanolamine (n-C18:0) + Water => sn-Glycero-3-phosphoethanolamine + proton + octadecanoate (n-C18:0)  (cytosol)
   Genes: I889_RS08230 or I889_RS05985

131. Lysophospholipase L1 (2-acylglycerophosphoethanolamine, n-C18:1), EC 3.1.1.5
   1-Acyl-sn-glycero-3-phosphoethanolamine (n-C18:1) + Water => sn-Glycero-3-phosphoethanolamine + proton + octadecenoate (n-C18:1)  (cytosol)
   Genes: I889_RS05985 or I889_RS08230

132. Lysophospholipase L1 (2-acylglycerophosphoglycerol, n-C12:0), EC 3.1.1.5
   1-Acyl-sn-glycero-3-phosphoglycerol (n-C12:0) + Water => laurate + Glycerophosphoglycerol + proton  (cytosol)
   Genes: I889_RS05985 or I889_RS08230

133. Glycerophosphodiester phosphodiesterase (Glycerophosphoglycerol), EC 3.1.4.46
   Glycerophosphoglycerol + Water => Glycerol 3-phosphate + Glycerol + proton  (cytosol)
   Genes: (I889_RS13460 or I889_RS05070) or (I889_RS14370 or I889_RS08020 or I889_RS04285)

134. Lysophospholipase L1 (2-acylglycerophosphoglycerol, n-C14:0), EC 3.1.1.5
   1-Acyl-sn-glycero-3-phosphoglycerol (n-C14:0) + Water => Glycerophosphoglycerol + proton + tetradecanoate (n-C14:0)  (cytosol)
   Genes: I889_RS05985 or I889_RS08230

135. Lysophospholipase L1 (2-acylglycerophosphoglycerol, n-C14:1), EC 3.1.1.5
   1-Acyl-sn-glycero-3-phosphoglycerol (n-C14:1) + Water => Glycerophosphoglycerol + proton + tetradecenoate (n-C14:1)  (cytosol)
   Genes: I889_RS05985 or I889_RS08230

136. Lysophospholipase L1 (2-acylglycerophosphoglycerol, n-C16:0), EC 3.1.1.5
   1-Acyl-sn-glycero-3-phosphoglycerol (n-C16:0) + Water => Glycerophosphoglycerol + proton + Hexadecanoate (n-C16:0)  (cytosol)
   Genes: I889_RS08230 or I889_RS05985

137. Lysophospholipase L1 (2-acylglycerophosphoglycerol, n-C16:1), EC 3.1.1.5
   1-Acyl-sn-glycero-3-phosphoglycerol (n-C16:1) + Water => Glycerophosphoglycerol + proton + Hexadecenoate (n-C16:1)  (cytosol)
   Genes: I889_RS08230 or I889_RS05985

138. Lysophospholipase L1 (2-acylglycerophosphoglycerol, n-C18:0), EC 3.1.1.5
   1-Acyl-sn-glycero-3-phosphoglycerol (n-C18:0) + Water => Glycerophosphoglycerol + proton + octadecanoate (n-C18:0)  (cytosol)
   Genes: I889_RS05985 or I889_RS08230

139. Lysophospholipase L1 (2-acylglycerophosphoglycerol, n-C18:1), EC 3.1.1.5
   1-Acyl-sn-glycero-3-phosphoglycerol (n-C18:1) + Water => Glycerophosphoglycerol + proton + octadecenoate (n-C18:1)  (cytosol)
   Genes: I889_RS08230 or I889_RS05985

140. Lysophospholipase L2 (2-acylglycerophosphotidate, n-C12:0), EC 3.1.1.5
   2-dodecanoyl-sn-glycerol 3-phosphate + Water => laurate + Glycerol 3-phosphate + 2 proton  (cytosol)
   Genes: I889_RS05985 or I889_RS08230

141. Lysophospholipase L2 (2-acylglycerophosphotidate, n-C14:0), EC 3.1.1.5
   2-tetradecanoyl-sn-glycerol 3-phosphate + Water => Glycerol 3-phosphate + 2 proton + tetradecanoate (n-C14:0)  (cytosol)
   Genes: I889_RS05985 or I889_RS08230

142. Lysophospholipase L2 (2-acylglycerophosphotidate, n-C14:1), EC 3.1.1.5
   2-tetradec-7-enoyl-sn-glycerol 3-phosphate + Water => Glycerol 3-phosphate + 2 proton + tetradecenoate (n-C14:1)  (cytosol)
   Genes: I889_RS08230 or I889_RS05985

143. Lysophospholipase L2 (2-acylglycerophosphotidate, n-C16:0), EC 3.1.1.5
   2-hexadecanoyl-sn-glycerol 3-phosphate + Water => Glycerol 3-phosphate + 2 proton + Hexadecanoate (n-C16:0)  (cytosol)
   Genes: I889_RS05985 or I889_RS08230

144. Lysophospholipase L2 (2-acylglycerophosphotidate, n-C16:1), EC 3.1.1.5
   2-hexadec-9-enoyl-sn-glycerol 3-phosphate + Water => Glycerol 3-phosphate + 2 proton + Hexadecenoate (n-C16:1)  (cytosol)
   Genes: I889_RS05985 or I889_RS08230

145. Lysophospholipase L2 (2-acylglycerophosphotidate, n-C18:0), EC 3.1.1.5
   2-octadecanoyl-sn-glycerol 3-phosphate + Water => Glycerol 3-phosphate + 2 proton + octadecanoate (n-C18:0)  (cytosol)
   Genes: I889_RS05985 or I889_RS08230

146. Lysophospholipase L2 (2-acylglycerophosphotidate, n-C18:1), EC 3.1.1.5
   2-octadec-11-enoyl-sn-glycerol 3-phosphate + Water => Glycerol 3-phosphate + 2 proton + octadecenoate (n-C18:1)  (cytosol)
   Genes: I889_RS08230 or I889_RS05985

147. Lysophospholipase L2 (2-acylglycerophosphoethanolamine, n-C12:0), EC 3.1.1.5
   2-Acyl-sn-glycero-3-phosphoethanolamine (n-C12:0) + Water => laurate + sn-Glycero-3-phosphoethanolamine + proton  (cytosol)
   Genes: I889_RS08230 or I889_RS05985

148. Lysophospholipase L2 (2-acylglycerophosphoethanolamine, n-C14:0), EC 3.1.1.5
   2-Acyl-sn-glycero-3-phosphoethanolamine (n-C14:0) + Water => sn-Glycero-3-phosphoethanolamine + proton + tetradecanoate (n-C14:0)  (cytosol)
   Genes: I889_RS08230 or I889_RS05985

149. Lysophospholipase L2 (2-acylglycerophosphoethanolamine, n-C14:1), EC 3.1.1.5
   2-Acyl-sn-glycero-3-phosphoethanolamine (n-C14:1) + Water => sn-Glycero-3-phosphoethanolamine + proton + tetradecenoate (n-C14:1)  (cytosol)
   Genes: I889_RS08230 or I889_RS05985

150. Lysophospholipase L2 (2-acylglycerophosphoethanolamine, n-C16:0), EC 3.1.1.5
   2-Acyl-sn-glycero-3-phosphoethanolamine (n-C16:0) + Water => sn-Glycero-3-phosphoethanolamine + proton + Hexadecanoate (n-C16:0)  (cytosol)
   Genes: I889_RS05985 or I889_RS08230

151. Lysophospholipase L2 (2-acylglycerophosphoethanolamine, n-C16:1), EC 3.1.1.5
   2-Acyl-sn-glycero-3-phosphoethanolamine (n-C16:1) + Water => sn-Glycero-3-phosphoethanolamine + proton + Hexadecenoate (n-C16:1)  (cytosol)
   Genes: I889_RS08230 or I889_RS05985

152. Lysophospholipase L2 (2-acylglycerophosphoethanolamine, n-C18:0), EC 3.1.1.5
   2-Acyl-sn-glycero-3-phosphoethanolamine (n-C18:0) + Water => sn-Glycero-3-phosphoethanolamine + proton + octadecanoate (n-C18:0)  (cytosol)
   Genes: I889_RS08230 or I889_RS05985

153. Lysophospholipase L2 (2-acylglycerophosphoethanolamine, n-C18:1), EC 3.1.1.5
   2-Acyl-sn-glycero-3-phosphoethanolamine (n-C18:1) + Water => sn-Glycero-3-phosphoethanolamine + proton + octadecenoate (n-C18:1)  (cytosol)
   Genes: I889_RS05985 or I889_RS08230

154. Lysophospholipase L2 (2-acylglycerophosphoglycerol, n-C12:0), EC 3.1.1.5
   2-Acyl-sn-glycero-3-phosphoglycerol (n-C12:0) + Water => laurate + Glycerophosphoglycerol + proton  (cytosol)
   Genes: I889_RS05985 or I889_RS08230

155. Lysophospholipase L2 (2-acylglycerophosphoglycerol, n-C14:0), EC 3.1.1.5
   2-Acyl-sn-glycero-3-phosphoglycerol (n-C14:0) + Water => Glycerophosphoglycerol + proton + tetradecanoate (n-C14:0)  (cytosol)
   Genes: I889_RS05985 or I889_RS08230

156. Lysophospholipase L2 (2-acylglycerophosphoglycerol, n-C14:1), EC 3.1.1.5
   2-Acyl-sn-glycero-3-phosphoglycerol (n-C14:1) + Water => Glycerophosphoglycerol + proton + tetradecenoate (n-C14:1)  (cytosol)
   Genes: I889_RS08230 or I889_RS05985

157. Lysophospholipase L2 (2-acylglycerophosphoglycerol, n-C16:0), EC 3.1.1.5
   2-Acyl-sn-glycero-3-phosphoglycerol (n-C16:0) + Water => Glycerophosphoglycerol + proton + Hexadecanoate (n-C16:0)  (cytosol)
   Genes: I889_RS08230 or I889_RS05985

158. Lysophospholipase L2 (2-acylglycerophosphoglycerol, n-C16:1), EC 3.1.1.5
   2-Acyl-sn-glycero-3-phosphoglycerol (n-C16:1) + Water => Glycerophosphoglycerol + proton + Hexadecenoate (n-C16:1)  (cytosol)
   Genes: I889_RS08230 or I889_RS05985

159. Lysophospholipase L2 (2-acylglycerophosphoglycerol, n-C18:0), EC 3.1.1.5
   2-Acyl-sn-glycero-3-phosphoglycerol (n-C18:0) + Water => Glycerophosphoglycerol + proton + octadecanoate (n-C18:0)  (cytosol)
   Genes: I889_RS05985 or I889_RS08230

160. Lysophospholipase L2 (2-acylglycerophosphoglycerol, n-C18:1), EC 3.1.1.5
   2-Acyl-sn-glycero-3-phosphoglycerol (n-C18:1) + Water => Glycerophosphoglycerol + proton + octadecenoate (n-C18:1)  (cytosol)
   Genes: I889_RS05985 or I889_RS08230

Subsystem: Glycerophospholipid metabolism